One subsystem of 170573.5 (emmamglass/ProbioticsAndWomensHealth), a genome-scale metabolic model of Staphylococcus pettenkoferi: 3 reactions and 2 genes.
The model file names no subsystems; reactions are grouped by the subsystem or pathway that their identifiers have in BiGG, VMH, KEGG or MetaCyc, so a group may be only a fragment of its pathway.
Gene identifiers with a prefix, such as mpl:Mpal_1679, appear to be sequence matches in KEGG and can belong to other species.

reaction | equation | compartment | EC | gene rule | PMID
rxn07804 | Trinitrotoluene + 2 NADPH + 2 H+ <-> 4-Hydroxylamino-2,6-dinitrotoluene + H2O + 2 NADP | cytosol | 1.-.-.- | mpl:Mpal_1679 or ptq:P700755_000194 | -
rxn07807 | 2 NADH + 2 H+ + Trinitrotoluene <-> H2O + 2 NAD + 4-Hydroxylamino-2,6-dinitrotoluene | cytosol | 1.-.-.- | mpl:Mpal_1679 or ptq:P700755_000194 | -
rxn07832 | 2 NADH + 2 H+ + Trinitrotoluene <-> 2-Hydroxylamino-4,6-dinitrotoluene + H2O + 2 NAD | cytosol | 1.-.-.- | mpl:Mpal_1679 or ptq:P700755_000194 | -

Subsystem: Nitrotoluene degradation